One subsystem of Rectum.out.p_ctg.gfa.seq.fa.len.linear.fa.bin.313 (ParkinsonLab/ChickenGIT_modeling), a genome-scale metabolic model of an organism or community that the file does not name: 36 reactions and 8 genes.

1. 2-phospho-D-glycerate hydro-lyase (phosphoenolpyruvate-forming), EC 4.2.1.11
   2-Phospho-D-glycerate <-> H2O + Phosphoenolpyruvate  (cytosol)
   Genes: Rectum_out_p_ctg_gfa_seq_fa_len_linear_f_1049989_1048844

2. ATP:pyruvate 2-O-phosphotransferase, EC 2.7.1.40
   ADP + H+ + Phosphoenolpyruvate -> ATP + Pyruvate  (cytosol)
   Genes: Rectum_out_p_ctg_gfa_seq_fa_len_linear_f_1701232_1699838

3. GTP:pyruvate 2-O-phosphotransferase, EC 2.7.1.40
   H+ + Phosphoenolpyruvate + GDP -> Pyruvate + GTP  (cytosol)
   Genes: Rectum_out_p_ctg_gfa_seq_fa_len_linear_f_1701232_1699838

4. CTP:pyruvate 2-O-phosphotransferase, EC 2.7.1.40
   H+ + Phosphoenolpyruvate + CDP -> Pyruvate + CTP  (cytosol)
   Genes: Rectum_out_p_ctg_gfa_seq_fa_len_linear_f_1701232_1699838

5. CTP:D-fructose-6-phosphate 1-phosphotransferase, EC 2.7.1.11
   CTP + D-fructose-6-phosphate -> H+ + CDP + D-fructose-1,6-bisphosphate  (cytosol)
   Genes: Rectum_out_p_ctg_gfa_seq_fa_len_linear_f_1702239_1701283

6. D-fructose-1,6-bisphosphate D-glyceraldehyde-3-phosphate-lyase (glycerone-phosphate-forming), EC 4.1.2.13, 4.1.2.7
   D-fructose-1,6-bisphosphate <-> Glycerone-phosphate + Glyceraldehyde3-phosphate  (cytosol)
   Genes: Rectum_out_p_ctg_gfa_seq_fa_len_linear_f_308774_307911

7. D-glyceraldehyde-3-phosphate aldose-ketose-isomerase, EC 5.3.1.1
   Glyceraldehyde3-phosphate <-> Glycerone-phosphate  (cytosol)
   Genes: Rectum_out_p_ctg_gfa_seq_fa_len_linear_f_742335_743075

8. Sedoheptulose 1,7-bisphosphate D-glyceraldehyde-3-phosphate-lyase, EC 4.1.2.13, 4.1.2.7
   Sedoheptulose 1,7-bisphosphate <-> Glycerone-phosphate + D-Erythrose4-phosphate  (cytosol)
   Genes: Rectum_out_p_ctg_gfa_seq_fa_len_linear_f_308774_307911

9. D-Fructose 1-phosphate D-glyceraldehyde-3-phosphate-lyase, EC 4.1.2.13, 4.1.2.7
   D-fructose-1-phosphate <-> Glycerone-phosphate + D-Glyceraldehyde  (cytosol)
   Genes: Rectum_out_p_ctg_gfa_seq_fa_len_linear_f_308774_307911

10. beta-D-fructose-1,6-bisphosphate D-glyceraldehyde-3-phosphate-lyase (glycerone-phosphate-forming), EC 4.1.2.13, 4.1.2.7
   1,6-di-O-phosphonato-beta-D-fructofuranose <-> Glycerone-phosphate + Glyceraldehyde3-phosphate  (cytosol)
   Genes: Rectum_out_p_ctg_gfa_seq_fa_len_linear_f_308774_307911

11. D-Glyceraldehyde-3-phosphate:NAD+ oxidoreductase(phosphorylating), EC 1.2.1.12
   Phosphate + NAD + Glyceraldehyde3-phosphate <-> H+ + NADH + 1,3-Bisphospho-D-glycerate  (cytosol)
   Genes: Rectum_out_p_ctg_gfa_seq_fa_len_linear_f_242919_241909

12. ATP:3-phospho-D-glycerate 1-phosphotransferase, EC 2.7.2.3
   ATP + 3-Phosphoglycerate <-> ADP + 1,3-Bisphospho-D-glycerate  (cytosol)
   Genes: Rectum_out_p_ctg_gfa_seq_fa_len_linear_f_741145_742332

13. CTP:Sedoheptulose 7-phosphate 1-phosphotransferase, EC 2.7.1.11
   CTP + Sedoheptulose7-phosphate -> H+ + CDP + Sedoheptulose 1,7-bisphosphate  (cytosol)
   Genes: Rectum_out_p_ctg_gfa_seq_fa_len_linear_f_1702239_1701283

14. CTP:D-Tagatose 6-phosphate 1-phosphotransferase, EC 2.7.1.11
   CTP + D-Tagatose 6-phosphate -> H+ + CDP + D-Tagatose 1,6-biphosphate  (cytosol)
   Genes: Rectum_out_p_ctg_gfa_seq_fa_len_linear_f_1702239_1701283

15. CTP:D-fructose-6-phosphate 1-phosphotransferase, EC 2.7.1.11
   CTP + 6-O-phosphonato-beta-D-fructofuranose -> H+ + CDP + 1,6-di-O-phosphonato-beta-D-fructofuranose  (cytosol)
   Genes: Rectum_out_p_ctg_gfa_seq_fa_len_linear_f_1702239_1701283

16. UTP:pyruvate 2-O-phosphotransferase, EC 2.7.1.40
   H+ + UDP + Phosphoenolpyruvate -> UTP + Pyruvate  (cytosol)
   Genes: Rectum_out_p_ctg_gfa_seq_fa_len_linear_f_1701232_1699838

17. UTP:D-fructose-6-phosphate 1-phosphotransferase, EC 2.7.1.11
   UTP + D-fructose-6-phosphate -> H+ + UDP + D-fructose-1,6-bisphosphate  (cytosol)
   Genes: Rectum_out_p_ctg_gfa_seq_fa_len_linear_f_1702239_1701283

18. UTP:Sedoheptulose 7-phosphate 1-phosphotransferase, EC 2.7.1.11
   UTP + Sedoheptulose7-phosphate -> H+ + UDP + Sedoheptulose 1,7-bisphosphate  (cytosol)
   Genes: Rectum_out_p_ctg_gfa_seq_fa_len_linear_f_1702239_1701283

19. UTP:D-Tagatose 6-phosphate 1-phosphotransferase, EC 2.7.1.11
   UTP + D-Tagatose 6-phosphate -> H+ + UDP + D-Tagatose 1,6-biphosphate  (cytosol)
   Genes: Rectum_out_p_ctg_gfa_seq_fa_len_linear_f_1702239_1701283

20. UTP:D-fructose-6-phosphate 1-phosphotransferase, EC 2.7.1.11
   UTP + 6-O-phosphonato-beta-D-fructofuranose -> H+ + UDP + 1,6-di-O-phosphonato-beta-D-fructofuranose  (cytosol)
   Genes: Rectum_out_p_ctg_gfa_seq_fa_len_linear_f_1702239_1701283

21. ITP:pyruvate 2-O-phosphotransferase, EC 2.7.1.40
   H+ + Phosphoenolpyruvate + IDP -> Pyruvate + ITP  (cytosol)
   Genes: Rectum_out_p_ctg_gfa_seq_fa_len_linear_f_1701232_1699838

22. ITP:D-fructose-6-phosphate 1-phosphotransferase, EC 2.7.1.11
   ITP + D-fructose-6-phosphate -> H+ + IDP + D-fructose-1,6-bisphosphate  (cytosol)
   Genes: Rectum_out_p_ctg_gfa_seq_fa_len_linear_f_1702239_1701283

23. ITP:Sedoheptulose 7-phosphate 1-phosphotransferase, EC 2.7.1.11
   ITP + Sedoheptulose7-phosphate -> H+ + IDP + Sedoheptulose 1,7-bisphosphate  (cytosol)
   Genes: Rectum_out_p_ctg_gfa_seq_fa_len_linear_f_1702239_1701283

24. ITP:D-Tagatose 6-phosphate 1-phosphotransferase, EC 2.7.1.11
   ITP + D-Tagatose 6-phosphate -> H+ + IDP + D-Tagatose 1,6-biphosphate  (cytosol)
   Genes: Rectum_out_p_ctg_gfa_seq_fa_len_linear_f_1702239_1701283

25. ITP:D-fructose-6-phosphate 1-phosphotransferase, EC 2.7.1.11
   ITP + 6-O-phosphonato-beta-D-fructofuranose -> H+ + IDP + 1,6-di-O-phosphonato-beta-D-fructofuranose  (cytosol)
   Genes: Rectum_out_p_ctg_gfa_seq_fa_len_linear_f_1702239_1701283

26. dATP:pyruvate 2-O-phosphotransferase, EC 2.7.1.40
   H+ + Phosphoenolpyruvate + dADP -> Pyruvate + dATP  (cytosol)
   Genes: Rectum_out_p_ctg_gfa_seq_fa_len_linear_f_1701232_1699838

27. dGTP:pyruvate 2-O-phosphotransferase, EC 2.7.1.40
   H+ + Phosphoenolpyruvate + dGDP -> Pyruvate + dGTP  (cytosol)
   Genes: Rectum_out_p_ctg_gfa_seq_fa_len_linear_f_1701232_1699838

28. NTP:pyruvate O2-phosphotransferase, EC 2.7.1.40
   H+ + Phosphoenolpyruvate + NDP -> Pyruvate + NTP  (cytosol)
   Genes: Rectum_out_p_ctg_gfa_seq_fa_len_linear_f_1701232_1699838

29. ATP:D-fructose-6-phosphate 1-phosphotransferase, EC 2.7.1.11
   ATP + D-fructose-6-phosphate -> ADP + H+ + D-fructose-1,6-bisphosphate  (cytosol)
   Genes: Rectum_out_p_ctg_gfa_seq_fa_len_linear_f_1702239_1701283

30. diphosphate:D-fructose-6-phosphate 1-phosphotransferase, EC 2.7.1.90
   PPi + D-fructose-6-phosphate -> Phosphate + H+ + D-fructose-1,6-bisphosphate  (cytosol)
   Genes: Rectum_out_p_ctg_gfa_seq_fa_len_linear_f_1702239_1701283

31. 2-Phospho-D-glycerate 2,3-phosphomutase, EC 5.4.2.12
   2-Phospho-D-glycerate <-> 3-Phosphoglycerate  (cytosol)
   Genes: Rectum_out_p_ctg_gfa_seq_fa_len_linear_f_477494_479086

32. ATP:Sedoheptulose 7-phosphate 1-phosphotransferase, EC 2.7.1.11
   ATP + Sedoheptulose7-phosphate -> ADP + H+ + Sedoheptulose 1,7-bisphosphate  (cytosol)
   Genes: Rectum_out_p_ctg_gfa_seq_fa_len_linear_f_1702239_1701283

33. ATP:D-tagatose-6-phosphate 1-phosphotransferase, EC 2.7.1.11
   ATP + D-Tagatose 6-phosphate -> ADP + H+ + D-Tagatose 1,6-biphosphate  (cytosol)
   Genes: Rectum_out_p_ctg_gfa_seq_fa_len_linear_f_1702239_1701283

34. 3-Phospho-D-erythronate hydro-lyase, EC 4.2.1.11
   3-Phospho-D-erythronate <-> H2O + Phosphoenol-4-deoxy-3-tetrulosonate  (cytosol)
   Genes: Rectum_out_p_ctg_gfa_seq_fa_len_linear_f_1049989_1048844

35. diphosphate:beta-D-fructose-6-phosphate 1-phosphotransferase, EC 2.7.1.90
   PPi + 6-O-phosphonato-beta-D-fructofuranose -> Phosphate + H+ + 1,6-di-O-phosphonato-beta-D-fructofuranose  (cytosol)
   Genes: Rectum_out_p_ctg_gfa_seq_fa_len_linear_f_1702239_1701283

36. ATP:D-fructose-6-phosphate 1-phosphotransferase, EC 2.7.1.11
   ATP + 6-O-phosphonato-beta-D-fructofuranose -> ADP + H+ + 1,6-di-O-phosphonato-beta-D-fructofuranose  (cytosol)
   Genes: Rectum_out_p_ctg_gfa_seq_fa_len_linear_f_1702239_1701283

Subsystem: glycolysis IV (plant cytosol)